Pathway: Biosynthesis of cofactors - Glaesserella parasuis KL0318
KEGG pathway hpak01240
Organism: Glaesserella parasuis KL0318 (Prokaryotes > Bacteria > other Gammaproteobacteria > Glaesserella)
Genes are placed on KEGG's reference pathway by orthology. The organism may not use every step.
Class: Pathway map

Heme biosynthesis, plants and bacteria, glutamate => heme (module M00121, complete in this genome)
1) L-Glutamate => L-Glutamyl-tRNA(Glu). tRNA(Glu) + L-Glutamate + ATP <=> L-Glutamyl-tRNA(Glu) + Diphosphate + AMP (R05578, EC 6.1.1.17). Catalysed by glutamyl-tRNA synthetase: JT17_04430.
2) L-Glutamyl-tRNA(Glu) => (S)-4-Amino-5-oxopentanoate. L-Glutamyl-tRNA(Glu) + NADPH + H+ <=> (S)-4-Amino-5-oxopentanoate + tRNA(Glu) + NADP+ (R04109, EC 1.2.1.70). Catalysed by glutamyl-tRNA reductase: hemA (JT17_11355).
3) (S)-4-Amino-5-oxopentanoate => 5-Aminolevulinate. 5-Aminolevulinate <=> (S)-4-Amino-5-oxopentanoate (R02272, EC 5.4.3.8). Catalysed by glutamate-1-semialdehyde 2,1-aminomutase: JT17_08015.
4) 5-Aminolevulinate => Porphobilinogen. 2 5-Aminolevulinate <=> Porphobilinogen + 2 H2O (R00036, EC 4.2.1.24). Catalysed by porphobilinogen synthase: JT17_08955.
5) Porphobilinogen => Hydroxymethylbilane. 4 Porphobilinogen + H2O <=> Hydroxymethylbilane + 4 Ammonia (R00084, EC 2.5.1.61). Catalysed by hydroxymethylbilane synthase: JT17_10750.
6) Hydroxymethylbilane => Uroporphyrinogen III. Hydroxymethylbilane <=> Uroporphyrinogen III + H2O (R03165, EC 4.2.1.75). Catalysed by uroporphyrinogen-III synthase: JT17_10745.
7) Uroporphyrinogen III => Coproporphyrinogen III. Uroporphyrinogen III <=> Coproporphyrinogen III + 4 CO2 (R03197, EC 4.1.1.37). Catalysed by uroporphyrinogen decarboxylase: hemE (JT17_11045).
8) Coproporphyrinogen III => Protoporphyrinogen IX. Coproporphyrinogen III + 2 S-Adenosyl-L-methionine <=> Protoporphyrinogen IX + 2 CO2 + 2 L-Methionine + 2 5'-Deoxyadenosine (R06895, EC 1.3.98.3). Catalysed by oxygen-independent coproporphyrinogen III oxidase: JT17_01210.
9) Protoporphyrinogen IX => Protoporphyrin. Protoporphyrinogen IX + 3 Quinone <=> Protoporphyrin + 3 Hydroquinone (R09489, EC 1.3.5.3). Catalysed by menaquinone-dependent protoporphyrinogen oxidase: JT17_05955.
10) Protoporphyrin => Heme. Protoporphyrin + Fe2+ <=> Heme + 2 H+ (R00310, EC 4.98.1.1). Catalysed by protoporphyrin/coproporphyrin ferrochelatase: hemH (JT17_08185).

Pimeloyl-ACP biosynthesis, BioC-BioH pathway, malonyl-ACP => pimeloyl-ACP (module M00572, complete in this genome)
1) Malonyl-[acyl-carrier protein] => Malonyl-[acp] methyl ester. S-Adenosyl-L-methionine + Malonyl-[acyl-carrier protein] <=> S-Adenosyl-L-homocysteine + Malonyl-[acp] methyl ester (R09543, EC 2.1.1.197). Catalysed by malonyl-CoA O-methyltransferase: JT17_07385.
2) Malonyl-[acp] methyl ester => 3-Ketoglutaryl-[acp] methyl ester. Malonyl-[acp] methyl ester + Malonyl-[acyl-carrier protein] <=> 3-Ketoglutaryl-[acp] methyl ester + CO2 + Acyl-carrier protein (R10115, EC 2.3.1.41). Catalysed by 3-oxoacyl-[acyl-carrier-protein] synthase I: JT17_04380.
3) 3-Ketoglutaryl-[acp] methyl ester => 3-Hydroxyglutaryl-[acp] methyl ester. 3-Ketoglutaryl-[acp] methyl ester + NADPH + H+ <=> 3-Hydroxyglutaryl-[acp] methyl ester + NADP+ (R10116, EC 1.1.1.100). Catalysed by 3-oxoacyl-[acyl-carrier protein] reductase: fabG (JT17_09395).
4) 3-Hydroxyglutaryl-[acp] methyl ester => Enoylglutaryl-[acp] methyl ester. 3-Hydroxyglutaryl-[acp] methyl ester <=> Enoylglutaryl-[acp] methyl ester + H2O (R10117, EC 4.2.1.59). Catalysed by 3-hydroxyacyl-[acyl-carrier-protein] dehydratase: JT17_08815.
5) Enoylglutaryl-[acp] methyl ester => Glutaryl-[acp] methyl ester. Enoylglutaryl-[acp] methyl ester + NADPH + H+ <=> Glutaryl-[acp] methyl ester + NADP+ (R10118, EC 1.3.1.10). Catalysed by enoyl-[acyl-carrier protein] reductase I: JT17_01045.
6) Glutaryl-[acp] methyl ester => 3-Ketopimeloyl-[acp] methyl ester. Glutaryl-[acp] methyl ester + Malonyl-[acyl-carrier protein] <=> 3-Ketopimeloyl-[acp] methyl ester + CO2 + Acyl-carrier protein (R10119, EC 2.3.1.41). Catalysed by 3-oxoacyl-[acyl-carrier-protein] synthase I: JT17_04380.
7) 3-Ketopimeloyl-[acp] methyl ester => 3-Hydroxypimeloyl-[acp] methyl ester. 3-Ketopimeloyl-[acp] methyl ester + NADPH + H+ <=> 3-Hydroxypimeloyl-[acp] methyl ester + NADP+ (R10120, EC 1.1.1.100). Catalysed by 3-oxoacyl-[acyl-carrier protein] reductase: fabG.
8) 3-Hydroxypimeloyl-[acp] methyl ester => Enoylpimeloyl-[acp] methyl ester. 3-Hydroxypimeloyl-[acp] methyl ester <=> Enoylpimeloyl-[acp] methyl ester + H2O (R10121, EC 4.2.1.59). Catalysed by 3-hydroxyacyl-[acyl-carrier-protein] dehydratase: JT17_08815.
9) Enoylpimeloyl-[acp] methyl ester => Pimeloyl-[acyl-carrier protein] methyl ester. Enoylpimeloyl-[acp] methyl ester + NADPH + H+ <=> Pimeloyl-[acyl-carrier protein] methyl ester + NADP+ (R10122, EC 1.3.1.10). Catalysed by enoyl-[acyl-carrier protein] reductase I: JT17_01045.
10) Pimeloyl-[acyl-carrier protein] methyl ester => Pimeloyl-[acyl-carrier protein]. Pimeloyl-[acyl-carrier protein] methyl ester + H2O <=> Pimeloyl-[acyl-carrier protein] + Methanol (R09725, EC 3.1.1.85). Catalysed by pimeloyl-[acyl-carrier protein] methyl ester esterase: JT17_07380.

Menaquinone biosynthesis, chorismate (+ polyprenyl-PP) => menaquinol (module M00116, complete in this genome)
1) Chorismate <=> Isochorismate (R01717, EC 5.4.4.2). Catalysed by menaquinone-specific isochorismate synthase: JT17_08865.
2) Isochorismate => 2-Succinyl-5-enolpyruvyl-6-hydroxy-3-cyclohexene-1-carboxylate. Isochorismate + 2-Oxoglutarate <=> 2-Succinyl-5-enolpyruvyl-6-hydroxy-3-cyclohexene-1-carboxylate + CO2 (R08165, EC 2.2.1.9). Catalysed by 2-succinyl-5-enolpyruvyl-6-hydroxy-3-cyclohexene-1-carboxylate synthase: JT17_09345.
3) 2-Succinyl-5-enolpyruvyl-6-hydroxy-3-cyclohexene-1-carboxylate => (1R,6R)-6-Hydroxy-2-succinylcyclohexa-2,4-diene-1-carboxylate. 2-Succinyl-5-enolpyruvyl-6-hydroxy-3-cyclohexene-1-carboxylate <=> (1R,6R)-6-Hydroxy-2-succinylcyclohexa-2,4-diene-1-carboxylate + Pyruvate (R08166, EC 4.2.99.20). Catalysed by 2-succinyl-6-hydroxy-2,4-cyclohexadiene-1-carboxylate synthase: JT17_09350.
4) (1R,6R)-6-Hydroxy-2-succinylcyclohexa-2,4-diene-1-carboxylate => 2-Succinylbenzoate. 2-Succinylbenzoate + H2O <=> (1R,6R)-6-Hydroxy-2-succinylcyclohexa-2,4-diene-1-carboxylate (R04031, EC 4.2.1.113). Catalysed by o-succinylbenzoate synthase: JT17_01765.
5) 2-Succinylbenzoate => 2-Succinylbenzoyl-CoA. ATP + 2-Succinylbenzoate + CoA <=> AMP + Diphosphate + 2-Succinylbenzoyl-CoA (R04030, EC 6.2.1.26). Catalysed by o-succinylbenzoate---CoA ligase: JT17_01660.
6) 2-Succinylbenzoyl-CoA => 1,4-Dihydroxy-2-naphthoyl-CoA. 2-Succinylbenzoyl-CoA <=> 1,4-Dihydroxy-2-naphthoyl-CoA + H2O (R07263, EC 4.1.3.36). Catalysed by naphthoate synthase: JT17_08390.
7) 1,4-Dihydroxy-2-naphthoyl-CoA => 1,4-Dihydroxy-2-naphthoate. 1,4-Dihydroxy-2-naphthoyl-CoA + H2O <=> 1,4-Dihydroxy-2-naphthoate + CoA (R07262, EC 3.1.2.28). Catalysed by 1,4-dihydroxy-2-naphthoyl-CoA hydrolase: JT17_03650.
8) 1,4-Dihydroxy-2-naphthoate + all-trans-Polyprenyl diphosphate => Demethylmenaquinol. all-trans-Polyprenyl diphosphate + 1,4-Dihydroxy-2-naphthoate <=> Demethylmenaquinol + Diphosphate + CO2 (R10757, EC 2.5.1.74). Catalysed by 1,4-dihydroxy-2-naphthoate polyprenyltransferase: JT17_09575.
9) Demethylmenaquinol => Menaquinol. Demethylmenaquinol + S-Adenosyl-L-methionine <=> Menaquinol + S-Adenosyl-L-homocysteine (R09736, EC 2.1.1.163). Catalysed by demethylmenaquinone methyltransferase / 2-methoxy-6-polyprenyl-1,4-benzoquinol methylase: ubiE (JT17_05205).

Ubiquinone biosynthesis, prokaryotes, chorismate (+ polyprenyl-PP) => ubiquinol (module M00117, complete in this genome)
1) Chorismate <=> 4-Hydroxybenzoate. 4-Hydroxybenzoate + Pyruvate <=> Chorismate (R01302, EC 4.1.3.40). Catalysed by chorismate lyase: JT17_05390.
2) 4-Hydroxybenzoate + all-trans-Polyprenyl diphosphate => 4-Hydroxy-3-polyprenylbenzoate. all-trans-Polyprenyl diphosphate + 4-Hydroxybenzoate <=> 4-Hydroxy-3-polyprenylbenzoate + Diphosphate (R05000, EC 2.5.1.39). Catalysed by 4-hydroxybenzoate polyprenyltransferase: ubiA (JT17_11085).
3) 4-Hydroxy-3-polyprenylbenzoate => 2-Polyprenylphenol. 2-Polyprenylphenol + CO2 <=> 4-Hydroxy-3-polyprenylbenzoate (R04985, EC 4.1.1.98). Catalysed by 4-hydroxy-3-polyprenylbenzoate decarboxylase: JT17_05405; flavin prenyltransferase: JT17_02020.
4) 2-Polyprenylphenol => 2-Polyprenyl-6-hydroxyphenol. 2-Polyprenylphenol + NADPH + H+ + Oxygen <=> 2-Polyprenyl-6-hydroxyphenol + NADP+ + H2O (R08768, EC 1.14.13.240). Catalysed by 2-polyprenylphenol 6-hydroxylase: JT17_03175.
5) 2-Polyprenyl-6-hydroxyphenol => 2-Polyprenyl-6-methoxyphenol. 2-Polyprenyl-6-hydroxyphenol + S-Adenosyl-L-methionine <=> 2-Polyprenyl-6-methoxyphenol + S-Adenosyl-L-homocysteine (R08769, EC 2.1.1.222). Catalysed by 2-polyprenyl-6-hydroxyphenyl methylase / 3-demethylubiquinone-9 3-methyltransferase: JT17_01125.
6) 2-Polyprenyl-6-methoxyphenol => 2-Methoxy-6-all-trans-polyprenyl-1,4-benzoquinol. 2-Polyprenyl-6-methoxyphenol + Oxygen <=> 2-Methoxy-6-all-trans-polyprenyl-1,4-benzoquinol + H2O (R12658, EC 1.14.13.-). Catalysed by 2-octaprenyl-6-methoxyphenol hydroxylase: JT17_00120.
7) 2-Methoxy-6-all-trans-polyprenyl-1,4-benzoquinol => 5-Methoxy-2-methyl-3-(all-trans-polyprenyl)benzene-1,4-diol. S-Adenosyl-L-methionine + 2-Methoxy-6-all-trans-polyprenyl-1,4-benzoquinol <=> S-Adenosyl-L-homocysteine + 5-Methoxy-2-methyl-3-(all-trans-polyprenyl)benzene-1,4-diol (R09737, EC 2.1.1.201). Catalysed by demethylmenaquinone methyltransferase / 2-methoxy-6-polyprenyl-1,4-benzoquinol methylase: ubiE.
8) 5-Methoxy-2-methyl-3-(all-trans-polyprenyl)benzene-1,4-diol => 3-Demethylubiquinol. 5-Methoxy-2-methyl-3-(all-trans-polyprenyl)benzene-1,4-diol + Reduced acceptor + Oxygen <=> 3-Demethylubiquinol + Acceptor + H2O (R12067, EC 1.14.99.60). Catalysed by 3-demethoxyubiquinol 3-hydroxylase: ubiF (JT17_08175).
9) 3-Demethylubiquinol => Ubiquinol. S-Adenosyl-L-methionine + 3-Demethylubiquinol <=> S-Adenosyl-L-homocysteine + Ubiquinol (R12657, EC 2.1.1.64). Catalysed by 2-polyprenyl-6-hydroxyphenyl methylase / 3-demethylubiquinone-9 3-methyltransferase: JT17_01125.

Tetrahydrofolate biosynthesis, GTP => THF (module M00126, complete in this genome)
1) GTP => Formamidopyrimidine nucleoside triphosphate. GTP + H2O <=> Formamidopyrimidine nucleoside triphosphate (R00428, EC 3.5.4.16). Catalysed by GTP cyclohydrolase IA: folE (JT17_02520).
2) Formamidopyrimidine nucleoside triphosphate => 2,5-Diaminopyrimidine nucleoside triphosphate. Formamidopyrimidine nucleoside triphosphate + H2O <=> 2,5-Diaminopyrimidine nucleoside triphosphate + Formate (R05046, EC 3.5.4.16). Catalysed by GTP cyclohydrolase IA: folE.
3) 2,5-Diaminopyrimidine nucleoside triphosphate <=> 2,5-Diamino-6-(5'-triphosphoryl-3',4'-trihydroxy-2'-oxopentyl)-amino-4-oxopyrimidine (R05048, EC 3.5.4.16). Catalysed by GTP cyclohydrolase IA: folE.
4) 2,5-Diamino-6-(5'-triphosphoryl-3',4'-trihydroxy-2'-oxopentyl)-amino-4-oxopyrimidine => 7,8-Dihydroneopterin 3'-triphosphate. 7,8-Dihydroneopterin 3'-triphosphate + H2O <=> 2,5-Diamino-6-(5'-triphosphoryl-3',4'-trihydroxy-2'-oxopentyl)-amino-4-oxopyrimidine (R04639, EC 3.5.4.16). Catalysed by GTP cyclohydrolase IA: folE.
5) 7,8-Dihydroneopterin 3'-triphosphate => Dihydroneopterin phosphate. 7,8-Dihydroneopterin 3'-triphosphate + H2O <=> Dihydroneopterin phosphate + Diphosphate (R04638, EC 3.6.1.67). Catalysed by dihydroneopterin triphosphate diphosphatase: JT17_10455.
6) Dihydroneopterin phosphate => 7,8-Dihydroneopterin. Reaction R04621. No gene is listed for this step.
7) 7,8-Dihydroneopterin => 6-(Hydroxymethyl)-7,8-dihydropterin. 7,8-Dihydroneopterin <=> Glycolaldehyde + 6-(Hydroxymethyl)-7,8-dihydropterin (R03504, EC 4.1.2.25). Catalysed by 7,8-dihydroneopterin aldolase/epimerase/oxygenase: JT17_07125.
8) 6-(Hydroxymethyl)-7,8-dihydropterin => 6-Hydroxymethyl-7,8-dihydropterin diphosphate. ATP + 6-(Hydroxymethyl)-7,8-dihydropterin <=> AMP + 6-Hydroxymethyl-7,8-dihydropterin diphosphate (R03503, EC 2.7.6.3). Catalysed by 2-amino-4-hydroxy-6-hydroxymethyldihydropteridine diphosphokinase: JT17_02430.
9) From the product of step 7: 6-(Hydroxymethyl)-7,8-dihydropterin => Dihydropteroate. 6-(Hydroxymethyl)-7,8-dihydropterin + 4-Aminobenzoate <=> Dihydropteroate + H2O (R03066, EC 2.5.1.15). Catalysed by dihydropteroate synthase: folP (JT17_10465).
10) From the product of step 8: 6-Hydroxymethyl-7,8-dihydropterin diphosphate => Dihydropteroate. 6-Hydroxymethyl-7,8-dihydropterin diphosphate + 4-Aminobenzoate <=> Diphosphate + Dihydropteroate (R03067, EC 2.5.1.15). Catalysed by dihydropteroate synthase: folP.
11) Dihydropteroate => Dihydrofolate. ATP + Dihydropteroate + L-Glutamate <=> ADP + Orthophosphate + Dihydrofolate (R02237, EC 6.3.2.12, 6.3.2.17). Catalysed by dihydrofolate synthase / folylpolyglutamate synthase: JT17_01595.
12) Dihydrofolate <=> Tetrahydrofolate. Tetrahydrofolate + NAD+ <=> Dihydrofolate + NADH + H+ (R00936, EC 1.5.1.3). Catalysed by dihydrofolate reductase: JT17_00030. Alternatively: Tetrahydrofolate + NADP+ <=> Dihydrofolate + NADPH + H+ (R00939, EC 1.5.1.3). Catalysed by dihydrofolate reductase: JT17_00030.

Pyrimidine ribonucleotide biosynthesis, UMP => UDP/UTP,CDP/CTP (module M00052, complete in this genome)
1) UMP <=> UDP. ATP + UMP <=> ADP + UDP (R00158, EC 2.7.4.22). Catalysed by uridylate kinase: JT17_02925.
2) UDP <=> UTP. ATP + UDP <=> ADP + UTP (R00156, EC 2.7.4.6). Catalysed by nucleoside-diphosphate kinase: JT17_02845.
3) UTP => CTP. ATP + UTP + Ammonia <=> ADP + Orthophosphate + CTP (R00571, EC 6.3.4.2). Catalysed by CTP synthase: pyrG (JT17_09530). Alternatively: ATP + UTP + L-Glutamine + H2O <=> ADP + Orthophosphate + CTP + L-Glutamate (R00573, EC 6.3.4.2). Catalysed by CTP synthase: pyrG.
4) CTP <=> CDP. ATP + CDP <=> ADP + CTP (R00570, EC 2.7.4.6). Catalysed by nucleoside-diphosphate kinase: JT17_02845.

Coenzyme A biosynthesis, pantothenate => CoA (module M00120, complete in this genome)
1) Pantothenate => D-4'-Phosphopantothenate. ATP + Pantothenate <=> ADP + D-4'-Phosphopantothenate (R03018, EC 2.7.1.33). Catalysed by type I pantothenate kinase: JT17_09255.
2) D-4'-Phosphopantothenate => (R)-4'-Phosphopantothenoyl-L-cysteine. CTP + D-4'-Phosphopantothenate + L-Cysteine <=> CMP + Diphosphate + (R)-4'-Phosphopantothenoyl-L-cysteine (R04231, EC 6.3.2.5). Catalysed by phosphopantothenoylcysteine decarboxylase / phosphopantothenate---cysteine ligase: JT17_04940.
3) (R)-4'-Phosphopantothenoyl-L-cysteine => Pantetheine 4'-phosphate. (R)-4'-Phosphopantothenoyl-L-cysteine <=> Pantetheine 4'-phosphate + CO2 (R03269, EC 4.1.1.36). Catalysed by phosphopantothenoylcysteine decarboxylase / phosphopantothenate---cysteine ligase: JT17_04940.
4) Pantetheine 4'-phosphate => Dephospho-CoA. ATP + Pantetheine 4'-phosphate <=> Diphosphate + Dephospho-CoA (R03035, EC 2.7.7.3). Catalysed by pantetheine-phosphate adenylyltransferase: coaD (JT17_08440).
5) Dephospho-CoA => CoA. ATP + Dephospho-CoA <=> ADP + CoA (R00130, EC 2.7.1.24). Catalysed by dephospho-CoA kinase: JT17_10475.

Biotin biosynthesis, pimeloyl-ACP/CoA => biotin (module M00123, complete in this genome)
1) Pimeloyl-[acyl-carrier protein] => 8-Amino-7-oxononanoate. Pimeloyl-[acyl-carrier protein] + L-Alanine <=> 8-Amino-7-oxononanoate + Acyl-carrier protein + CO2 (R10124, EC 2.3.1.47). Catalysed by 8-amino-7-oxononanoate synthase: JT17_07375.
2) New starting compound: Pimeloyl-CoA => 8-Amino-7-oxononanoate. Pimeloyl-CoA + L-Alanine <=> 8-Amino-7-oxononanoate + CoA + CO2 (R03210, EC 2.3.1.47). Catalysed by 8-amino-7-oxononanoate synthase: JT17_07375.
3) 8-Amino-7-oxononanoate => 7,8-Diaminononanoate. S-Adenosyl-L-methionine + 8-Amino-7-oxononanoate <=> S-Adenosyl-4-methylthio-2-oxobutanoate + 7,8-Diaminononanoate (R03231, EC 2.6.1.62). Catalysed by adenosylmethionine---8-amino-7-oxononanoate aminotransferase: JT17_07370.
4) 7,8-Diaminononanoate => Dethiobiotin. ATP + 7,8-Diaminononanoate + CO2 <=> ADP + Orthophosphate + Dethiobiotin (R03182, EC 6.3.3.3). Catalysed by dethiobiotin synthetase: JT17_02795, JT17_07390.
5) Dethiobiotin => Biotin. Dethiobiotin + Sulfur donor + 2 S-Adenosyl-L-methionine + 2 e- + 2 H+ <=> Biotin + 2 L-Methionine + 2 5'-Deoxyadenosine (R01078, EC 2.8.1.6). Catalysed by biotin synthase: JT17_08720.

Molybdenum cofactor biosynthesis, GTP => molybdenum cofactor (module M00880, complete in this genome)
1) GTP => (8S)-3',8-Cyclo-7,8-dihydroguanosine 5'-triphosphate. GTP + S-Adenosyl-L-methionine + Reduced acceptor <=> (8S)-3',8-Cyclo-7,8-dihydroguanosine 5'-triphosphate + 5'-Deoxyadenosine + L-Methionine + Acceptor (R09394, EC 4.1.99.22). Catalysed by GTP 3',8-cyclase: moaA (JT17_01450).
2) (8S)-3',8-Cyclo-7,8-dihydroguanosine 5'-triphosphate => Precursor Z. (8S)-3',8-Cyclo-7,8-dihydroguanosine 5'-triphosphate + H2O <=> Precursor Z + Diphosphate (R11372, EC 4.6.1.17). Catalysed by cyclic pyranopterin monophosphate synthase: moaC (JT17_01445).
3) Precursor Z => Molybdopterin. Precursor Z + 2 Thiocarboxy-[sulfur-carrier protein] <=> Molybdopterin + 2 Sulfur-carrier protein (R09395, EC 2.8.1.12). Catalysed by molybdopterin synthase catalytic subunit: moaE (JT17_01435).
4) Molybdopterin => Adenylated molybdopterin. ATP + Molybdopterin <=> Diphosphate + Adenylated molybdopterin (R09726, EC 2.7.7.75). Catalysed by molybdopterin adenylyltransferase: mogA (JT17_08655).
5) Adenylated molybdopterin => Molybdoenzyme molybdenum cofactor. Adenylated molybdopterin + Molybdate <=> Molybdoenzyme molybdenum cofactor + AMP + H2O (R09735, EC 2.10.1.1). Catalysed by molybdopterin molybdotransferase: JT17_01080.

Adenine ribonucleotide biosynthesis, IMP => ADP,ATP (module M00049, complete in this genome)
1) IMP => N6-(1,2-Dicarboxyethyl)-AMP. GTP + IMP + L-Aspartate <=> GDP + Orthophosphate + N6-(1,2-Dicarboxyethyl)-AMP (R01135, EC 6.3.4.4). Catalysed by adenylosuccinate synthase: JT17_04360.
2) N6-(1,2-Dicarboxyethyl)-AMP => AMP. N6-(1,2-Dicarboxyethyl)-AMP <=> Fumarate + AMP (R01083, EC 4.3.2.2). Catalysed by adenylosuccinate lyase: JT17_11250.
3) AMP => ADP. ATP + AMP <=> 2 ADP (R00127, EC 2.7.4.3). Catalysed by adenylate kinase: JT17_03740.
4) ADP => ATP. ATP + NDP <=> ADP + Nucleoside triphosphate (R00331, EC 2.7.4.6). Catalysed by nucleoside-diphosphate kinase: JT17_02845.

Lipoic acid biosynthesis, plants and bacteria, octanoyl-ACP => dihydrolipoyl-E2/H (module M00881, complete in this genome)
1) Octanoyl-[acp] => [Lipoyl-carrier protein E2]-N6-octanoyl-L-lysine. Octanoyl-[acp] + Lipoyl-carrier protein E2 <=> [Lipoyl-carrier protein E2]-N6-octanoyl-L-lysine + Acyl-carrier protein (R12427, EC 2.3.1.181). Catalysed by lipoyl(octanoyl) transferase: JT17_09270.
2) [Lipoyl-carrier protein E2]-N6-octanoyl-L-lysine => Enzyme N6-(dihydrolipoyl)lysine. [Lipoyl-carrier protein E2]-N6-octanoyl-L-lysine + [Fe-S] cluster scaffold protein carrying a [4Fe-4S]2+ cluster + 2 S-Adenosyl-L-methionine + 2 Reduced [2Fe-2S] ferredoxin + 8 H+ <=> Enzyme N6-(dihydrolipoyl)lysine + [Fe-S] cluster scaffold protein + 2 Hydrogen sulfide + 4 Fe2+ + 2 L-Methionine + 2 5'-Deoxyadenosine + 2 Oxidized [2Fe-2S] ferredoxin (R12423, EC 2.8.1.8). Catalysed by lipoyl synthase: JT17_09265.
3) From the substrate of step 1: Octanoyl-[acp] => [Glycine cleavage system H]-N6-octanoyl-L-lysine. Octanoyl-[acp] + Glycine cleavage system H <=> [Glycine cleavage system H]-N6-octanoyl-L-lysine + Acyl-carrier protein (R12428, EC 2.3.1.181). Catalysed by lipoyl(octanoyl) transferase: JT17_09270.
4) [Glycine cleavage system H]-N6-octanoyl-L-lysine => Dihydrolipoylprotein. [Glycine cleavage system H]-N6-octanoyl-L-lysine + [Fe-S] cluster scaffold protein carrying a [4Fe-4S]2+ cluster + 2 S-Adenosyl-L-methionine + 2 Reduced [2Fe-2S] ferredoxin + 8 H+ <=> Dihydrolipoylprotein + [Fe-S] cluster scaffold protein + 2 Hydrogen sulfide + 4 Fe2+ + 2 L-Methionine + 2 5'-Deoxyadenosine + 2 Oxidized [2Fe-2S] ferredoxin (R12424, EC 2.8.1.8). Catalysed by lipoyl synthase: JT17_09265.

Riboflavin biosynthesis, plants and bacteria, GTP => riboflavin/FMN/FAD (module M00125, partly present)
1) GTP => 2,5-Diamino-6-(5-phospho-D-ribosylamino)pyrimidin-4(3H)-one. GTP + 4 H2O <=> Formate + 2,5-Diamino-6-(5-phospho-D-ribosylamino)pyrimidin-4(3H)-one + 2 Orthophosphate (R00425, EC 3.5.4.25). Catalysed by 3,4-dihydroxy 2-butanone 4-phosphate synthase / GTP cyclohydrolase II: JT17_10020.
2) 2,5-Diamino-6-(5-phospho-D-ribosylamino)pyrimidin-4(3H)-one => 5-Amino-6-(5'-phosphoribosylamino)uracil. 2,5-Diamino-6-(5-phospho-D-ribosylamino)pyrimidin-4(3H)-one + H2O <=> 5-Amino-6-(5'-phosphoribosylamino)uracil + Ammonia (R03459, EC 3.5.4.26). Catalysed by diaminohydroxyphosphoribosylaminopyrimidine deaminase / 5-amino-6-(5-phosphoribosylamino)uracil reductase: JT17_10010.
3) 5-Amino-6-(5'-phosphoribosylamino)uracil => 5-Amino-6-(5'-phospho-D-ribitylamino)uracil. 5-Amino-6-(5'-phospho-D-ribitylamino)uracil + NADP+ <=> 5-Amino-6-(5'-phosphoribosylamino)uracil + NADPH + H+ (R03458, EC 1.1.1.193). Catalysed by diaminohydroxyphosphoribosylaminopyrimidine deaminase / 5-amino-6-(5-phosphoribosylamino)uracil reductase: JT17_10010.
4) 5-Amino-6-(5'-phospho-D-ribitylamino)uracil => 5-Amino-6-(1-D-ribitylamino)uracil. Reaction R07280. No gene is listed for this step.
5) New starting compound: D-Ribulose 5-phosphate => L-3,4-Dihydroxybutan-2-one 4-phosphate. D-Ribulose 5-phosphate <=> L-3,4-Dihydroxybutan-2-one 4-phosphate + Formate (R07281, EC 4.1.99.12). Catalysed by 3,4-dihydroxy 2-butanone 4-phosphate synthase / GTP cyclohydrolase II: JT17_10020.
6) 5-Amino-6-(1-D-ribitylamino)uracil + L-3,4-Dihydroxybutan-2-one 4-phosphate => 6,7-Dimethyl-8-(D-ribityl)lumazine. 5-Amino-6-(1-D-ribitylamino)uracil + L-3,4-Dihydroxybutan-2-one 4-phosphate <=> 6,7-Dimethyl-8-(D-ribityl)lumazine + 2 H2O + Orthophosphate (R04457, EC 2.5.1.78). Catalysed by 6,7-dimethyl-8-ribityllumazine synthase: ribH (JT17_10025).
7) 6,7-Dimethyl-8-(D-ribityl)lumazine => Riboflavin. 2 6,7-Dimethyl-8-(D-ribityl)lumazine <=> Riboflavin + 5-Amino-6-(1-D-ribitylamino)uracil (R00066, EC 2.5.1.9). Catalysed by riboflavin synthase: JT17_10015.
8) Riboflavin => FMN. ATP + Riboflavin <=> ADP + FMN (R00549, EC 2.7.1.26). Catalysed by riboflavin kinase / FMN adenylyltransferase: JT17_10335.
9) FMN => FAD. ATP + FMN <=> Diphosphate + FAD (R00161, EC 2.7.7.2). Catalysed by riboflavin kinase / FMN adenylyltransferase: JT17_10335.

De novo pyrimidine biosynthesis, glutamine (+ PRPP) => UMP (module M00051, partly present)
1) L-Glutamine => Carbamoyl phosphate. 2 ATP + L-Glutamine + HCO3- + H2O <=> 2 ADP + Orthophosphate + L-Glutamate + Carbamoyl phosphate (R00575, EC 6.3.5.5). Catalysed by carbamoyl-phosphate synthase large subunit: carB (JT17_05440); carbamoyl-phosphate synthase small subunit: JT17_05435.
2) Carbamoyl phosphate => N-Carbamoyl-L-aspartate. Reaction R01397. No gene is listed for this step.
3) N-Carbamoyl-L-aspartate => (S)-Dihydroorotate. Reaction R01993. No gene is listed for this step.
4) (S)-Dihydroorotate => Orotate. (S)-Dihydroorotate + Quinone <=> Orotate + Hydroquinone (R01868, EC 1.3.5.2). Catalysed by dihydroorotate dehydrogenase: JT17_04980.
5) Orotate + 5-Phospho-alpha-D-ribose 1-diphosphate => Orotidine 5'-phosphate. Orotidine 5'-phosphate + Diphosphate <=> Orotate + 5-Phospho-alpha-D-ribose 1-diphosphate (R01870, EC 2.4.2.10). Catalysed by orotate phosphoribosyltransferase: pyrE (JT17_10930).
6) Orotidine 5'-phosphate => UMP. Orotidine 5'-phosphate <=> UMP + CO2 (R00965, EC 4.1.1.23). Catalysed by orotidine-5'-phosphate decarboxylase: JT17_01350.

C1-unit interconversion, prokaryotes (module M00140, partly present)
1) Tetrahydrofolate => 5,10-Methylenetetrahydrofolate. 5,10-Methylenetetrahydrofolate + Glycine + H2O <=> Tetrahydrofolate + L-Serine (R00945, EC 2.1.2.1). Catalysed by glycine hydroxymethyltransferase: glyA (JT17_01690).
2) 5,10-Methylenetetrahydrofolate <=> 5,10-Methenyltetrahydrofolate. 5,10-Methylenetetrahydrofolate + NADP+ <=> 5,10-Methenyltetrahydrofolate + NADPH (R01220, EC 1.5.1.5). Catalysed by methylenetetrahydrofolate dehydrogenase (NADP+) / methenyltetrahydrofolate cyclohydrolase: JT17_10060.
3) 5,10-Methenyltetrahydrofolate <=> 10-Formyltetrahydrofolate. 5,10-Methenyltetrahydrofolate + H2O <=> 10-Formyltetrahydrofolate + H+ (R01655, EC 3.5.4.9). Catalysed by methylenetetrahydrofolate dehydrogenase (NADP+) / methenyltetrahydrofolate cyclohydrolase: JT17_10060.
4) 10-Formyltetrahydrofolate => Tetrahydrofolate. Reaction R00943. No gene is listed for this step.

Further reactions
Uroporphyrinogen III => Precorrin 2. 2 S-Adenosyl-L-methionine + Uroporphyrinogen III <=> 2 S-Adenosyl-L-homocysteine + Precorrin 2 (R03194, EC 2.1.1.107). Catalysed by uroporphyrin-III C-methyltransferase: JT17_10740.
Adenylyl-[sulfur-carrier protein] => Thiocarboxy-[sulfur-carrier protein]. [Enzyme]-S-sulfanylcysteine + Adenylyl-[sulfur-carrier protein] + Reduced acceptor <=> AMP + Thiocarboxy-[sulfur-carrier protein] + [Enzyme]-cysteine + Acceptor (R07461, EC 2.8.1.4). Catalysed by tRNA uracil 4-sulfurtransferase: JT17_02515.
Thiamin monophosphate => Thiamin diphosphate. ATP + Thiamin monophosphate <=> ADP + Thiamin diphosphate (R00617, EC 2.7.4.16). Catalysed by thiamine-monophosphate kinase: JT17_03680.
Coproporphyrin III => Fe-coproporphyrin III. Fe-coproporphyrin III + 2 H+ <=> Coproporphyrin III + Fe2+ (R11329, EC 4.99.1.9). Catalysed by protoporphyrin/coproporphyrin ferrochelatase: hemH.
D-Fructose 6-phosphate => D-Mannose 6-phosphate. D-Mannose 6-phosphate <=> D-Fructose 6-phosphate (R00772, EC 5.3.1.8). Catalysed by mannose-6-phosphate isomerase: JT17_08210.
D-Glucose 1-phosphate => UDP-glucose. UTP + D-Glucose 1-phosphate <=> Diphosphate + UDP-glucose (R00289, EC 2.7.7.9). Catalysed by UTP--glucose-1-phosphate uridylyltransferase: JT17_01315.
2-Oxo-3-hydroxy-4-phosphobutanoate <=> O-Phospho-4-hydroxy-L-threonine. O-Phospho-4-hydroxy-L-threonine + 2-Oxoglutarate <=> 2-Oxo-3-hydroxy-4-phosphobutanoate + L-Glutamate (R05085, EC 2.6.1.52). Catalysed by phosphoserine aminotransferase: JT17_01865.
L-Valine <=> 3-Methyl-2-oxobutanoic acid. L-Valine + 2-Oxoglutarate <=> 3-Methyl-2-oxobutanoic acid + L-Glutamate (R01214, EC 2.6.1.42). Catalysed by branched-chain amino acid aminotransferase: JT17_04630.
8-Amino-7-(carboxyamino)nonanoate => Dethiobiotin. 8-Amino-7-(carboxyamino)nonanoate + ATP <=> Dethiobiotin + ADP + Orthophosphate (R12934, EC 6.3.3.3). Catalysed by dethiobiotin synthetase: JT17_02795, JT17_07390.
Chorismate => 4-Amino-4-deoxychorismate. Chorismate + L-Glutamine <=> 4-Amino-4-deoxychorismate + L-Glutamate (R01716, EC 2.6.1.85). Catalysed by para-aminobenzoate synthetase component II: JT17_08945; para-aminobenzoate synthetase component I: JT17_09040.
4-Amino-4-deoxychorismate => 4-Aminobenzoate. 4-Amino-4-deoxychorismate <=> 4-Aminobenzoate + Pyruvate (R05553, EC 4.1.3.38). Catalysed by 4-amino-4-deoxychorismate lyase: JT17_09035.
GTP => 7,8-Dihydroneopterin 3'-triphosphate. GTP + H2O <=> 7,8-Dihydroneopterin 3'-triphosphate + Formate (R00424, EC 3.5.4.16). Catalysed by GTP cyclohydrolase IA: folE.
7,8-Dihydroneopterin 3'-triphosphate => 6-Pyruvoyltetrahydropterin. 7,8-Dihydroneopterin 3'-triphosphate <=> 6-Pyruvoyltetrahydropterin + Triphosphate (R04286, EC 4.2.3.12). Catalysed by 6-pyruvoyltetrahydropterin/6-carboxytetrahydropterin synthase: JT17_05120.
NAD+ => NADP+. ATP + NAD+ <=> ADP + NADP+ (R00104, EC 2.7.1.23). Catalysed by NAD+ kinase: ppnK (JT17_08685).
Dihydrofolate <=> Folate. Dihydrofolate + NAD+ <=> Folate + NADH + H+ (R02235, EC 1.5.1.3). Catalysed by dihydrofolate reductase: JT17_00030.
Folate => Tetrahydrofolate. Tetrahydrofolate + 2 NAD+ <=> Folate + 2 NADH + 2 H+ (R00937, EC 1.5.1.3). Catalysed by dihydrofolate reductase: JT17_00030.
Tetrahydrofolate <=> THF-L-glutamate. ATP + Tetrahydrofolate + L-Glutamate <=> ADP + Orthophosphate + THF-L-glutamate (R00942, EC 6.3.2.17). Catalysed by dihydrofolate synthase / folylpolyglutamate synthase: JT17_01595.
Folate => Tetrahydrofolate. Tetrahydrofolate + 2 NADP+ <=> Folate + 2 NADPH + 2 H+ (R00940, EC 1.5.1.3). Catalysed by dihydrofolate reductase: JT17_00030.
Dihydrofolate <=> Folate. Dihydrofolate + NADP+ <=> Folate + NADPH + H+ (R02236, EC 1.5.1.3). Catalysed by dihydrofolate reductase: JT17_00030.
Enzyme N6-(dihydrolipoyl)lysine <=> Enzyme N6-(lipoyl)lysine. Enzyme N6-(dihydrolipoyl)lysine + NAD+ <=> Enzyme N6-(lipoyl)lysine + NADH + H+ (R07618, EC 1.8.1.4). Catalysed by dihydrolipoyl dehydrogenase: JT17_01165.
Pyridoxal <=> Pyridoxal phosphate. ATP + Pyridoxal <=> ADP + Pyridoxal phosphate (R00174, EC 2.7.1.35). Catalysed by pyridoxine kinase: JT17_06510.
L-Methionine => S-Adenosyl-L-methionine. Orthophosphate + Diphosphate + S-Adenosyl-L-methionine <=> ATP + L-Methionine + H2O (R00177, EC 2.5.1.6). Catalysed by S-adenosylmethionine synthetase: JT17_01115.
Pyridoxine <=> Pyridoxine phosphate. ATP + Pyridoxine <=> ADP + Pyridoxine phosphate (R01909, EC 2.7.1.35). Catalysed by pyridoxine kinase: JT17_06510.
L-Cysteine => [Enzyme]-S-sulfanylcysteine. [Enzyme]-cysteine + L-Cysteine <=> [Enzyme]-S-sulfanylcysteine + L-Alanine (R07460, EC 2.8.1.7). Catalysed by cysteine desulfurase: JT17_03355.
7,8-Dihydrobiopterin => Tetrahydrobiopterin. Tetrahydrobiopterin + NADP+ <=> 7,8-Dihydrobiopterin + NADPH + H+ (R11765, EC 1.5.1.3). Catalysed by dihydrofolate reductase: JT17_00030.
THF-polyglutamate <=> THF-polyglutamate. ATP + THF-polyglutamate(n) + L-Glutamate <=> ADP + Orthophosphate + THF-polyglutamate(n+1) (R04241, EC 6.3.2.17). Catalysed by dihydrofolate synthase / folylpolyglutamate synthase: JT17_01595.

Modules complete in this genome
Tetrahydrofolate biosynthesis, GTP => THF (M00126)
Adenine ribonucleotide biosynthesis, IMP => ADP,ATP (M00049)
Pyrimidine ribonucleotide biosynthesis, UMP => UDP/UTP,CDP/CTP (M00052)
Menaquinone biosynthesis, chorismate (+ polyprenyl-PP) => menaquinol (M00116)
Ubiquinone biosynthesis, prokaryotes, chorismate (+ polyprenyl-PP) => ubiquinol (M00117)
Coenzyme A biosynthesis, pantothenate => CoA (M00120)
Heme biosynthesis, plants and bacteria, glutamate => heme (M00121)
Biotin biosynthesis, pimeloyl-ACP/CoA => biotin (M00123)
Pimeloyl-ACP biosynthesis, BioC-BioH pathway, malonyl-ACP => pimeloyl-ACP (M00572)
Lipoic acid biosynthesis, plants and bacteria, octanoyl-ACP => dihydrolipoyl-E2/H (M00881)
Molybdenum cofactor biosynthesis, GTP => molybdenum cofactor (M00880)
